Triacylglycerol Degradation TG(20:0/18:3(9Z,12Z,15Z)/20:1(11Z)) (SMP0013553, PW014417)

Organism: Arabidopsis thaliana
Category: Metabolic

Reactions and transport:
1. Water + TG(20:0/18:3(9Z,12Z,15Z)/20:1(11Z)) => Hydrogen Ion + DG(20:0/18:3(9Z,12Z,15Z)/0:0) + 11Z-Eicosenoic acid; catalyst: triacylglycerol lipase (SDP1); EC 3.1.1.3
2. Water + DG(20:0/18:3(9Z,12Z,15Z)/0:0) => Arachidic acid + MG(0:0/18:3(9Z,12Z,15Z)/0:0) + Hydrogen Ion; catalyst: diglyceride lipase (?); EC 3.1.1.34/3.1.1.79
3. MG(0:0/18:3(9Z,12Z,15Z)/0:0) => MG(18:3(9Z,12Z,15Z)/0:0/0:0); spontaneous
4. Water + MG(18:3(9Z,12Z,15Z)/0:0/0:0) => Glycerol + Alpha-Linolenic acid + Hydrogen Ion; catalyst: acylhydrolase (DSEL); EC 3.1.1.23
5. Glycerol + Adenosine triphosphate <=> Adenosine diphosphate + Hydrogen Ion + Glycerol 3-phosphate; catalyst: glycerol kinase (NHO1); EC 2.7.1.30
6. Transport: Glycerol 3-phosphate [Cytosol] => Glycerol 3-phosphate [Mitochondrial Inner Membrane]; transporter: glycerol 3-phosphate transporter (?)
7. Glycerol 3-phosphate + an electron-transfer quinone => Glycerone phosphate + electron-transfer quinol; catalyst: glycerol-3-phosphate dehydrogenase (SDP6); EC 1.1.5.3

Linked pathways:
diacylglycerol and triacylglycerol biosynthesis via TG(20:0/18:3(9Z,12Z,15Z)/20:1(11Z))

Proteins:
glycerol kinase (NHO1, Q9M8L4); acylhydrolase (DSEL, O49523); glycerol 3-phosphate transporter (?, Z0Z000); glycerol-3-phosphate dehydrogenase (SDP6, Q9SS48); diglyceride lipase (?, Z0Z000); triacylglycerol lipase (SDP1, Q9LZA6)

Metabolites:
11Z-Eicosenoic acid; Adenosine diphosphate; Adenosine triphosphate; Alpha-Linolenic acid; Arachidic acid; DG(20:0/18:3(9Z,12Z,15Z)/0:0); Glycerol; Glycerol 3-phosphate; Glycerone phosphate; Hydrogen Ion; MG(0:0/18:3(9Z,12Z,15Z)/0:0); MG(18:3(9Z,12Z,15Z)/0:0/0:0); TG(20:0/18:3(9Z,12Z,15Z)/20:1(11Z)); Water; an electron-transfer quinone; electron-transfer quinol

Description:
In higher plants, the primary seed storage reserve is triacylglycerol rather than carbohydrates. Thus, triacylglycerol degradation is an important pathway from which plants obtain energy for growth. First, triacylglycerol lipase, an enzyme localized to the oil body (storage vacuole) membrane, catalyzes the conversion of a triglyceride into a 1,2-diglyceride. Second, the predicted enzyme diglyceride lipase (coloured orange in the image) is theorized to catalyze the conversion of a 1,2-diglyceride iinto a 2-acylglycerol. Third, a 2-acylglycerol is spontaneously converted into a 1-monoglyceride. Fourth, acylhydrolase catalyzes the conversion of a 1-monoglyceride into glycerol. Fifth, glycerol kinase catalyzes the conversion of glycerol into glycerol 3-phosphate. Sixth, glycerol-3-phosphate dehydrogenase (coloured dark green in the image), localized to the mitochondrial inner membrane, catalyzes the conversion of glycerol 3-phosphate into glycerone phosphate.

References:
PMID 22303259, PMID 21477884, PMID 14756771, PMID 12586344